Lreu_IRT (Lactobacillus_reuteri_MM41A_GEM): Folate Metabolism
Organism: Limosilactobacillus reuteri
11 reactions and 15 genes.
The model file names no subsystems; reactions are grouped by the subsystem or pathway that their identifiers have in BiGG, VMH, KEGG or MetaCyc, so a group may be only a fragment of its pathway.

1. dihydrofolate reductase
   7,8-Dihydrofolate + NADP+ ⇌ Folate + H+ + NADPH  (cytosol)
   Genes: LRIRT_RS04160

2. Formate-tetrahydrofolate ligase, EC 6.3.4.3
   ATP + Formate + 5,6,7,8-Tetrahydrofolate → 10-Formyltetrahydrofolate + ADP + Phosphate  (cytosol)
   Genes: LRIRT_RS00660

3. Methenyltetrahydrofolate cyclohydrolase, EC 3.5.4.9
   H2O + 5,10-Methenyltetrahydrofolate ⇌ 10-Formyltetrahydrofolate + H+  (cytosol)
   Genes: LRIRT_RS06090

4. Glycine Cleavage System, EC 1.4.4.2, 1.8.1.4, 2.1.2.10
   Glycine + NAD+ + 5,6,7,8-Tetrahydrofolate → CO2 + 5,10-Methylenetetrahydrofolate + NADH + Ammonium  (cytosol)
   Genes: LRIRT_RS03465 and b2904_missing and b2903_missing and b2905_missing

5. Methylenetetrahydrofolate dehydrogenase (NADP), EC 1.5.1.5
   5,10-Methylenetetrahydrofolate + NADP+ ⇌ 5,10-Methenyltetrahydrofolate + NADPH  (cytosol)
   Genes: LRIRT_RS06090

6. Tetrahydrofolate aminomethyltransferase, EC 2.1.2.10
   H2O + 5,10-Methenyltetrahydrofolate → 5-Formyltetrahydrofolate + H+  (cytosol)
   Genes: LRIRT_RS02425

7. 5 formyltetrahydrofolate cyclo ligase, EC 6.3.3.2
   5-Formyltetrahydrofolate + ATP → ADP + 5,10-Methenyltetrahydrofolate + Phosphate  (cytosol)
   Genes: LRIRT_RS06220 or LRIRT_RS06000

8. 2-amino-4-hydroxy-6-hydroxymethyldihydropteridine diphosphokinase
   2 Amino 4 hydroxy 6 hydroxymethyl 7 8 dihydropteridine + ATP → 2 Amino 4 hydroxy 6 hydroxymethyl 7 8 dihydropteridine diphosphate + AMP + H+  (cytosol)
   Genes: LRIRT_RS06570 or LRIRT_RS06575

9. Dihydropteroate synthase, EC 2.5.1.15
   2 Amino 4 hydroxy 6 hydroxymethyl 7 8 dihydropteridine diphosphate + 4-Aminobenzoate → Dihydropteroate + Diphosphate  (cytosol)
   Genes: LRIRT_RS06555

10. TetrahydrofolateL glutamate gamma ligase  ADP forming, EC 6.3.2.17
   ATP + L-Glutamate + 5,6,7,8-Tetrahydrofolate ⇌ ADP + H+ + Phosphate + Tetrahydrofolyl Glu 2  (cytosol)
   Genes: LRIRT_RS06565 or LRIRT_RS02695

11. Unk 49
   2-Amino-4-hydroxy-6-(erythro-1,2,3-trihydroxypropyl)dihydropteridine triphosphate [cytosol] + 2 H2O [cytosol] → Dihydroneopterin [default] + H+ [cytosol] + Phosphate [cytosol] + Diphosphate [cytosol]